Cardiolipin Biosynthesis CL(12:0/17:0/17:0/i-18:0) (SMP0190889)

Organism: Homo sapiens
Category: Metabolite Pathway / Metabolic

Description:
Cardiolipin (CL) is an important component of the inner mitochondrial membrane where it constitutes about 20% of the total lipid composition. It is essential for the optimal function of numerous enzymes that are involved in mitochondrial energy metabolism (Wikipedia). Cardiolipin biosynthesis occurs mainly in the mitochondria, but there also exists an alternative synthesis route for CDP-diacylglycerol that takes place in the endoplasmic reticulum. This second route may supplement this pathway. All membrane-localized enzymes are coloured dark green in the image. First, dihydroxyacetone phosphate (or glycerone phosphate) from glycolysis is used by the cytosolic enzyme glycerol-3-phosphate dehydrogenase [NAD(+)] to synthesize sn-glycerol 3-phosphate. Second, the mitochondrial outer membrane enzyme glycerol-3-phosphate acyltransferase esterifies an acyl-group to the sn-1 position of sn-glycerol 3-phosphate to form 1-acyl-sn-glycerol 3-phosphate (lysophosphatidic acid or LPA). Third, the enzyme 1-acyl-sn-glycerol-3-phosphate acyltransferase converts LPA into phosphatidic acid (PA or 1,2-diacyl-sn-glycerol 3-phosphate) by esterifying an acyl-group to the sn-2 position of the glycerol backbone. PA is then transferred to the inner mitochondrial membrane to continue cardiolipin synthesis. Fourth, magnesium-dependent phosphatidate cytidylyltransferase catalyzes the conversion of PA into CDP-diacylglycerol. Fifth, CDP-diacylglycerol--glycerol-3-phosphate 3-phosphatidyltransferase synthesizes phosphatidylglycerophosphate (PGP). Sixth, phosphatidylglycerophosphatase and protein-tyrosine phosphatase dephosphorylates PGP to form phosphatidylglycerol (PG). Last, cardiolipin synthase catalyzes the synthesis of cardiolipin by transferring a phosphatidyl group from a second CDP-diacylglycerol to PG. It requires a divalent metal cation cofactor.

References:
PMID 16678169, PMID 21173190, PMID 22409430, PMID 16460752, PMID 24549054, PMID 7772607, PMID 14702039, PMID 17974005